Reactions with no subsystem in an organism or community that the file does not name (part 2 of 3)
Subsystem of FNEB6-bin-2_model_KBase_model (celawson87/reverseEcology), a genome-scale metabolic model of an organism or community that the file does not name. It holds 307 reactions and 234 genes.

93. Phosphatidylglycerol synthase (n-C18:1), EC 2.7.8.5
   Glycerol-3-phosphate + CDP-1,2-dioctadec-11-enoylglycerol <=> CMP + Phosphatidylglycerophosphate dioctadec-11-enoyl  (cytosol_0)
   Genes: FNEB6-bin-2.genome.CDS.3248 or FNEB6-bin-2.genome.CDS.3333 or FNEB6-bin-2.genome.CDS.3015

94. Lysophospholipase L2 (2-acylglycerophosphotidate, n-C18:0), EC 3.1.1.5
   H2O + 2-octadecanoyl-sn-glycerol 3-phosphate <=> 2 H+ + Glycerol-3-phosphate + ocdca  (cytosol_0)
   Genes: FNEB6-bin-2.genome.CDS.2034

95. sn-glycerol 3-phosphate:ubiquinone oxidoreductase, EC 1.1.5.3
   Glycerol-3-phosphate + Q <=> Glycerone-phosphate + QH2  (cytosol_0)
   Genes: FNEB6-bin-2.genome.CDS.3784

96. sn-glycerol 3-phosphate:quinone oxidoreductase, EC 1.1.5.3
   Glycerol-3-phosphate + Chinone <=> Glycerone-phosphate + Quinol  (cytosol_0)
   Genes: FNEB6-bin-2.genome.CDS.3784

97. Lysophospholipase L1 (2-acylglycerophosphotidate, n-C18:0) (periplasm), EC 3.1.1.5
   H2O + 1-octadecanoyl-sn-glycerol 3-phosphate <=> H+ + Glycerol-3-phosphate + ocdca  (cytosol_0)
   Genes: FNEB6-bin-2.genome.CDS.2034

98. Lysophospholipase L2 (2-acylglycerophosphotidate, n-C16:1), EC 3.1.1.5
   H2O + 2-hexadec-9-enoyl-sn-glycerol 3-phosphate <=> 2 H+ + Glycerol-3-phosphate + hexadecenoate  (cytosol_0)
   Genes: FNEB6-bin-2.genome.CDS.2034

99. Lysophospholipase L2 (2-acylglycerophosphotidate, n-C16:0), EC 3.1.1.5
   H2O + 2-hexadecanoyl-sn-glycerol 3-phosphate <=> 2 H+ + Glycerol-3-phosphate + Palmitate  (cytosol_0)
   Genes: FNEB6-bin-2.genome.CDS.2034

100. Phosphatidylglycerol synthase (n-C14:1), EC 2.7.8.5
   Glycerol-3-phosphate + CDP-1,2-ditetradec-7-enoylglycerol <=> CMP + Phosphatidylglycerophosphate ditetradec-7-enoyl  (cytosol_0)
   Genes: FNEB6-bin-2.genome.CDS.3333 or FNEB6-bin-2.genome.CDS.3248 or FNEB6-bin-2.genome.CDS.3015

101. Lysophospholipase L2 (2-acylglycerophosphotidate, n-C14:0), EC 3.1.1.5
   H2O + 2-tetradecanoyl-sn-glycerol 3-phosphate <=> 2 H+ + Glycerol-3-phosphate + Myristic acid  (cytosol_0)
   Genes: FNEB6-bin-2.genome.CDS.2034

102. Lysophospholipase L1 (2-acylglycerophosphotidate, n-C16:1) (periplasm), EC 3.1.1.5
   H2O + 1-hexadec-9-enoyl-sn-glycerol 3-phosphate <=> 2 H+ + Glycerol-3-phosphate + hexadecenoate  (cytosol_0)
   Genes: FNEB6-bin-2.genome.CDS.2034

103. Lysophospholipase L1 (2-acylglycerophosphotidate, n-C14:0) (periplasm), EC 3.1.1.5
   H2O + 1-tetradecanoyl-sn-glycerol 3-phosphate <=> H+ + Glycerol-3-phosphate + Myristic acid  (cytosol_0)
   Genes: FNEB6-bin-2.genome.CDS.2034

104. Phosphatidylglycerol synthase (n-C12:0), EC 2.7.8.5
   Glycerol-3-phosphate + CDP-1,2-didodecanoylglycerol <=> CMP + Phosphatidylglycerophosphate didodecanoyl  (cytosol_0)
   Genes: FNEB6-bin-2.genome.CDS.3248 or FNEB6-bin-2.genome.CDS.3333 or FNEB6-bin-2.genome.CDS.3015

105. Phosphatidylglycerol synthase (n-C16:1), EC 2.7.8.5
   Glycerol-3-phosphate + CDP-1,2-dihexadec-9-enoylglycerol <=> CMP + Phosphatidylglycerophosphate dihexadec-9-enoyl  (cytosol_0)
   Genes: FNEB6-bin-2.genome.CDS.3333 or FNEB6-bin-2.genome.CDS.3248 or FNEB6-bin-2.genome.CDS.3015

106. Lysophospholipase L2 (2-acylglycerophosphoethanolamine, n-C14:0), EC 3.1.1.5
   H2O + 2-Acyl-sn-glycero-3-phosphoethanolamine tetradecanoyl <=> H+ + Glycerophosphoethanolamine + Myristic acid  (cytosol_0)
   Genes: FNEB6-bin-2.genome.CDS.2034

107. Lysophospholipase L2 (2-acylglycerophosphoethanolamine, n-C18:1), EC 3.1.1.5
   H2O + 2-Acyl-sn-glycero-3-phosphoethanolamine octadec-11-enoyl <=> H+ + Glycerophosphoethanolamine + octadecenoate  (cytosol_0)
   Genes: FNEB6-bin-2.genome.CDS.2034

108. Lysophospholipase L2 (2-acylglycerophosphoethanolamine, n-C18:0), EC 3.1.1.5
   H2O + 2-Acyl-sn-glycero-3-phosphoethanolamine (n-C18:0) <=> H+ + Glycerophosphoethanolamine + ocdca  (cytosol_0)
   Genes: FNEB6-bin-2.genome.CDS.2034

109. Lysophospholipase L1 (2-acylglycerophosphoethanolamine, n-C14:0) (periplasm), EC 3.1.1.5
   H2O + 1-Acyl-sn-glycero-3-phosphoethanolamine tetradecanoyl <=> H+ + Glycerophosphoethanolamine + Myristic acid  (cytosol_0)
   Genes: FNEB6-bin-2.genome.CDS.2034

110. Lysophospholipase L1 (2-acylglycerophosphoethanolamine, n-C12:0) (periplasm), EC 3.1.1.5
   H2O + 1-Acyl-sn-glycero-3-phosphoethanolamine dodecanoyl <=> H+ + Glycerophosphoethanolamine + ddca  (cytosol_0)
   Genes: FNEB6-bin-2.genome.CDS.2034

111. Lysophospholipase L1 (2-acylglycerophosphoethanolamine, n-C16:0) (periplasm), EC 3.1.1.5
   H2O + 1-Acyl-sn-glycero-3-phosphoethanolamine hexadecanoyl <=> H+ + Palmitate + Glycerophosphoethanolamine  (cytosol_0)
   Genes: FNEB6-bin-2.genome.CDS.2034

112. Lysophospholipase L1 (2-acylglycerophosphoglycerol, n-C16:0) (periplasm), EC 3.1.1.5
   H2O + 1-Acyl-sn-glycero-3-phosphoglycerol hexadecanoyl <=> H+ + Palmitate + Glycerophosphoglycerol  (cytosol_0)
   Genes: FNEB6-bin-2.genome.CDS.2034

113. Lysophospholipase L2 (2-acylglycerophosphoglycerol, n-C16:0), EC 3.1.1.5
   H2O + 2-Acyl-sn-glycero-3-phosphoglycerol hexadecanoyl <=> H+ + Palmitate + Glycerophosphoglycerol  (cytosol_0)
   Genes: FNEB6-bin-2.genome.CDS.2034

114. Glycerophosphodiester phosphodiesterase (Glycerophosphoglycerol), EC 3.1.4.46
   H2O + Glycerophosphoglycerol => H+ + Glycerol-3-phosphate + Glycerol  (cytosol_0)
   Genes: FNEB6-bin-2.genome.CDS.2185

115. Lysophospholipase L1 (2-acylglycerophosphoglycerol, n-C16:1) (periplasm), EC 3.1.1.5
   H2O + 1-Acyl-sn-glycero-3-phosphoglycerol hexadec-9-enoyl <=> H+ + Glycerophosphoglycerol + hexadecenoate  (cytosol_0)
   Genes: FNEB6-bin-2.genome.CDS.2034

116. Lysophospholipase L2 (2-acylglycerophosphoglycerol, n-C12:0), EC 3.1.1.5
   H2O + 2-Acyl-sn-glycero-3-phosphoglycerol dodecanoyl <=> H+ + ddca + Glycerophosphoglycerol  (cytosol_0)
   Genes: FNEB6-bin-2.genome.CDS.2034

117. Lysophospholipase L1 (2-acylglycerophosphoglycerol, n-C12:0) (periplasm), EC 3.1.1.5
   H2O + 1-Acyl-sn-glycero-3-phosphoglycerol dodecanoyl <=> H+ + ddca + Glycerophosphoglycerol  (cytosol_0)
   Genes: FNEB6-bin-2.genome.CDS.2034

118. Lysophospholipase L1 (2-acylglycerophosphoglycerol, n-C18:0) (periplasm), EC 3.1.1.5
   H2O + 1-Acyl-sn-glycero-3-phosphoglycerol octadecanoyl <=> H+ + ocdca + Glycerophosphoglycerol  (cytosol_0)
   Genes: FNEB6-bin-2.genome.CDS.2034

119. Lysophospholipase L2 (2-acylglycerophosphoglycerol, n-C18:0), EC 3.1.1.5
   H2O + 2-Acyl-sn-glycero-3-phosphoglycerol octadecanoyl <=> H+ + ocdca + Glycerophosphoglycerol  (cytosol_0)
   Genes: FNEB6-bin-2.genome.CDS.2034

120. Lysophospholipase L1 (2-acylglycerophosphoglycerol, n-C14:1) (periplasm), EC 3.1.1.5
   H2O + 1-Acyl-sn-glycero-3-phosphoglycerol tetradec-7-enoyl <=> H+ + Glycerophosphoglycerol + tetradecenoate  (cytosol_0)
   Genes: FNEB6-bin-2.genome.CDS.2034

121. Lysophospholipase L2 (2-acylglycerophosphoglycerol, n-C14:0), EC 3.1.1.5
   H2O + 2-Acyl-sn-glycero-3-phosphoglycerol tetradecanoyl <=> H+ + Glycerophosphoglycerol + Myristic acid  (cytosol_0)
   Genes: FNEB6-bin-2.genome.CDS.2034

122. Lysophospholipase L2 (2-acylglycerophosphoglycerol, n-C18:1), EC 3.1.1.5
   H2O + 2-Acyl-sn-glycero-3-phosphoglycerol octadec-11-enoyl <=> H+ + Glycerophosphoglycerol + octadecenoate  (cytosol_0)
   Genes: FNEB6-bin-2.genome.CDS.2034

123. Lysophospholipase L1 (2-acylglycerophosphoglycerol, n-C14:0) (periplasm), EC 3.1.1.5
   H2O + 1-Acyl-sn-glycero-3-phosphoglycerol tetradecanoyl <=> H+ + Glycerophosphoglycerol + Myristic acid  (cytosol_0)
   Genes: FNEB6-bin-2.genome.CDS.2034

124. Lysophospholipase L1 (2-acylglycerophosphoglycerol, n-C18:1) (periplasm), EC 3.1.1.5
   H2O + 1-Acyl-sn-glycero-3-phosphoglycerol octadec-11-enoyl <=> H+ + Glycerophosphoglycerol + octadecenoate  (cytosol_0)
   Genes: FNEB6-bin-2.genome.CDS.2034

125. Lysophospholipase L2 (2-acylglycerophosphoglycerol, n-C16:1), EC 3.1.1.5
   H2O + 2-Acyl-sn-glycero-3-phosphoglycerol hexadec-9-enoyl <=> H+ + Glycerophosphoglycerol + hexadecenoate  (cytosol_0)
   Genes: FNEB6-bin-2.genome.CDS.2034

126. fatty-acid--CoA ligase (hexadecenoate), peroxisomal
   ATP + CoA + hexadecenoate => PPi + AMP + Hexadecenoyl-CoA  (cytosol_0)
   Genes: FNEB6-bin-2.genome.CDS.3438

127. Lysophospholipase L2 (2-acylglycerophosphoethanolamine, n-C16:1), EC 3.1.1.5
   H2O + 2-Acyl-sn-glycero-3-phosphoethanolamine hexadec-9-enoyl <=> H+ + Glycerophosphoethanolamine + hexadecenoate  (cytosol_0)
   Genes: FNEB6-bin-2.genome.CDS.2034

128. Lysophospholipase L1 (2-acylglycerophosphoethanolamine, n-C14:1) (periplasm), EC 3.1.1.5
   H2O + 1-Acyl-sn-glycero-3-phosphoethanolamine tetradec-7-enoyl <=> H+ + Glycerophosphoethanolamine + tetradecenoate  (cytosol_0)
   Genes: FNEB6-bin-2.genome.CDS.2034

129. fatty-acid--CoA ligase (octadecenoate)
   ATP + CoA + octadecenoate => PPi + AMP + Octadecenoyl-CoA  (cytosol_0)
   Genes: FNEB6-bin-2.genome.CDS.3438

130. isopentadecanoyl-lipoteichoic acid synthesis (n=24), linked, glucose substituted, EC 2.4.1.52
   24 UDP-glucose + Isopentadecanoyllipoteichoic acid (n=24), linked, unsubstituted <=> 24 UDP + Isopentadecanoyllipoteichoic acid (n=24), linked, glucose substituted  (cytosol_0)
   Genes: FNEB6-bin-2.genome.CDS.3441

131. Deoxylimonate A-ring-lactonohydrolase, EC 3.1.1.46
   H2O + Deoxylimonate <=> H+ + Deoxylimononic acid D-ring-lactone  (cytosol_0)
   Genes: FNEB6-bin-2.genome.CDS.2034

132. succinate dehyrdogenase
   FADH2 + Ubiquinone-8 => FAD + H+ + Ubiquinol-8  (cytosol_0)
   Genes: (FNEB6-bin-2.genome.CDS.2180) and (FNEB6-bin-2.genome.CDS.2179)

133. 1-tetradecanoyl-sn-glycerol 3-phosphate O-acyltransferase (n-C14:0), EC 2.3.1.51
   H+ + Myristoyl-ACP + 1-tetradecanoyl-sn-glycerol 3-phosphate => ACP + 1,2-ditetradecanoyl-sn-glycerol 3-phosphate  (cytosol_0)
   Genes: FNEB6-bin-2.genome.CDS.3385 or FNEB6-bin-2.genome.CDS.3433 or FNEB6-bin-2.genome.CDS.3487

134. 15-methyl-trans-hexa-dec-2-enoyl-ACP:NAD+ oxidoreductase (A-specific), EC 1.3.1.0
   NADH + H+ + 15-methyl-trans-hexa-dec-2-enoyl-ACP => NAD + 15-methyl-hexa-decanoyl-ACP  (cytosol_0)
   Genes: FNEB6-bin-2.genome.CDS.3217

135. Lactose galactohydrolase, EC 3.2.1.108, 3.2.1.23
   H2O + LACT <=> D-Glucose + Galactose  (cytosol_0)
   Genes: ((FNEB6-bin-2.genome.CDS.3548)) or ((FNEB6-bin-2.genome.CDS.3548))

136. D glucose aldose ketose isomerase, EC 5.3.1.5
   D-Glucose <=> D-Fructose  (cytosol_0)
   Genes: ((FNEB6-bin-2.genome.CDS.3713)) or ((FNEB6-bin-2.genome.CDS.3201))

137. ATP:D-fructose 6-phosphotransferase, EC 2.7.1.1, 2.7.1.4
   ATP + D-Fructose <=> ADP + H+ + D-fructose-6-phosphate  (cytosol_0)
   Genes: FNEB6-bin-2.genome.CDS.2364

138. D glucose 6 phosphate aldose ketose isomerase, EC 5.3.1.9
   D-glucose-6-phosphate <=> D-fructose-6-phosphate  (cytosol_0)
   Genes: FNEB6-bin-2.genome.CDS.3201

139. beta-glucosidase (methyl-alpha-D-glucoside), EC 3.2.1.21
   H2O + alpha-Methyl-D-glucoside <=> D-Glucose + Methanol  (cytosol_0)
   Genes: FNEB6-bin-2.genome.CDS.2273

140. beta-glucosidase, EC 3.2.1.21
   H2O + beta-Methylglucoside <=> D-Glucose + Methanol  (cytosol_0)
   Genes: FNEB6-bin-2.genome.CDS.2273

141. methanol hydrogen peroxide oxidoreductase, EC 1.11.1.21, 1.11.1.6, 1.11.1.7
   H2O2 + Methanol <=> 2 H2O + Formaldehyde  (cytosol_0)
   Genes: ((FNEB6-bin-2.genome.CDS.3653)) or ((FNEB6-bin-2.genome.CDS.3653))

142. formaldehyde:NAD+ oxidoreductase (mycothiol-formylating), EC 1.2.1.-, 1.2.1.66
   NAD + Formaldehyde + Mycothiol <=> NADH + H+ + S-Formylmycothiol  (cytosol_0)
   Genes: FNEB6-bin-2.genome.CDS.2298

143. 2 dehydropantoate formaldehyde lyase 3 methyl 2 oxobutanoate forming, EC 2.1.2.11, 4.1.2.12
   2-Dehydropantoate <=> Formaldehyde + 3-Methyl-2-oxobutanoate  (cytosol_0)
   Genes: FNEB6-bin-2.genome.CDS.2672

144. Gal beta1 3GalNAc beta1 4Gal beta1 4Glc beta1 1Cer galactohydrolase, EC 3.2.1.23
   H2O + GA1 <=> Galactose + GA2  (cytosol_0)
   Genes: FNEB6-bin-2.genome.CDS.3548

145. rxn06752, EC 3.2.1.18
   H2O + GM2 <=> Neu5Ac + GA2  (cytosol_0)
   Genes: FNEB6-bin-2.genome.CDS.2273

146. rxn06394, EC 3.2.1.18
   Neu5Ac + LacCer <=> H2O + GM3  (cytosol_0)
   Genes: FNEB6-bin-2.genome.CDS.2273

147. rxn03467, EC 3.2.1.18
   H2O + GT1b <=> Neu5Ac + GD1b  (cytosol_0)
   Genes: FNEB6-bin-2.genome.CDS.2273

148. rxn06760, EC 3.2.1.18
   Neu5Ac + GM1 <=> H2O + GD1a  (cytosol_0)
   Genes: FNEB6-bin-2.genome.CDS.2273

149. Acylneuraminyl hydrolase, EC 3.2.1.18
   Neu5Ac + GT1b <=> H2O + GQ1  (cytosol_0)
   Genes: FNEB6-bin-2.genome.CDS.2273

150. ATP:nucleoside-phosphate phosphotransferase, EC 2.7.4.4
   ATP + Nucleoside phosphate <=> ADP + NDP  (cytosol_0)
   Genes: FNEB6-bin-2.genome.CDS.3293

151. S Adenosyl L methionine tRNA uridine 3 3 amino 3 carboxypropyltransferase, EC 2.5.1.25
   S-Adenosyl-L-methionine + tRNA uridine <=> 2 H+ + 5-Methylthioadenosine + tRNA 3-(3-amino-3-carboxypropyl)-uridine  (cytosol_0)
   Genes: FNEB6-bin-2.genome.CDS.3116

152. 2,6-dioxo-6-phenylhexanoate:NADP+ delta2-oxidoreductase, EC 1.3.1.40
   NADP + 2,6-Dioxo-6-phenylhexanoate <=> NADPH + H+ + 2,6-Dioxo-6-phenylhexa-3-enoate  (cytosol_0)
   Genes: FNEB6-bin-2.genome.CDS.3246

153. 6-methyl-trans-oct-2-enoyl-ACP:NAD+ oxidoreductase (A-specific), EC 1.3.1.0
   NADH + H+ + 6-methyl-trans-oct-2-enoyl-ACP => NAD + 6-methyl-octanoyl-ACP  (cytosol_0)
   Genes: FNEB6-bin-2.genome.CDS.3217

154. 6-methyl-octanoyl-ACP:malonyl-[acyl-carrier-protein] C-acyltransferase (decarboxylating), EC 2.3.1.0
   Malonyl-acyl-carrierprotein- + 6-methyl-octanoyl-ACP => CO2 + ACP + 8-methyl-3-oxo-decanoyl-ACP  (cytosol_0)
   Genes: (FNEB6-bin-2.genome.CDS.3525) and (FNEB6-bin-2.genome.CDS.3527)

155. 8-methyl-3-oxo-decanoyl-ACP:NADP+ oxidoreductase, EC 1.1.1.0
   NADPH + H+ + 8-methyl-3-oxo-decanoyl-ACP <=> NADP + 8-methyl-3-hydroxy-decanoyl-ACP  (cytosol_0)
   Genes: FNEB6-bin-2.genome.CDS.2826 or FNEB6-bin-2.genome.CDS.2879 or FNEB6-bin-2.genome.CDS.3074 or FNEB6-bin-2.genome.CDS.3216 or FNEB6-bin-2.genome.CDS.2818 or FNEB6-bin-2.genome.CDS.2170 or FNEB6-bin-2.genome.CDS.2894 or FNEB6-bin-2.genome.CDS.2343 or FNEB6-bin-2.genome.CDS.3341

156. 12-methyl-trans-tetra-dec-2-enoyl-ACP:NAD+ oxidoreductase (A-specific), EC 1.3.1.0
   NADH + H+ + 12-methyl-trans-tetra-dec-2-enoyl-ACP => NAD + 12-methyl-tetra-decanoyl-ACP  (cytosol_0)
   Genes: FNEB6-bin-2.genome.CDS.3217

157. 12-methyl-tetra-decanoyl-ACP:malonyl-[acyl-carrier-protein] C-acyltransferase (decarboxylating), EC 2.3.1.0
   Malonyl-acyl-carrierprotein- + 12-methyl-tetra-decanoyl-ACP => CO2 + ACP + 14-methyl-3-oxo-hexa-decanoyl-ACP  (cytosol_0)
   Genes: (FNEB6-bin-2.genome.CDS.3525) and (FNEB6-bin-2.genome.CDS.3527)

158. 14-methyl-3-oxo-hexa-decanoyl-ACP:NADP+ oxidoreductase, EC 1.1.1.0
   NADPH + H+ + 14-methyl-3-oxo-hexa-decanoyl-ACP <=> NADP + 14-methyl-3-hydroxy-hexa-decanoyl-ACP  (cytosol_0)
   Genes: FNEB6-bin-2.genome.CDS.2170 or FNEB6-bin-2.genome.CDS.2818 or FNEB6-bin-2.genome.CDS.3216 or FNEB6-bin-2.genome.CDS.3341 or FNEB6-bin-2.genome.CDS.2343 or FNEB6-bin-2.genome.CDS.2894 or FNEB6-bin-2.genome.CDS.2879 or FNEB6-bin-2.genome.CDS.2826 or FNEB6-bin-2.genome.CDS.3074

159. 2C methyl D erythritol 2 4 cyclodiphosphate dehydratase
   NADH + H+ + 2-C-methyl-D-erythritol2-4-cyclodiphosphate => H2O + NAD + 1-Hydroxy-2-methyl-2-butenyl 4-diphosphate  (cytosol_0)
   Genes: FNEB6-bin-2.genome.CDS.2978

160. rxn02687, EC 1.1.1.379, 1.2.1.-
   NAD + (R)-Mandelate <=> NADH + H+ + Benzoylformate  (cytosol_0)
   Genes: FNEB6-bin-2.genome.CDS.2298

161. reduced riboflavin NAD oxidoreductase, EC 1.5.1.30, 1.5.1.41
   NADH + 2 H+ + Riboflavin <=> NAD + Reduced riboflavin  (cytosol_0)
   Genes: FNEB6-bin-2.genome.CDS.2673 or FNEB6-bin-2.genome.CDS.2131

162. NAD kinase (dTTP), EC 2.7.1.23
   NAD + TTP <=> NADP + H+ + dTDP  (cytosol_0)
   Genes: FNEB6-bin-2.genome.CDS.3236

163. palmitoyl-lipoteichoic acid synthesis (n=24), linked, N-acetylglucosamine substituted, EC 2.7.8.-
   24 UDP-N-acetylglucosamine + Palmitoyllipoteichoic acid (n=24), linked, unsubstituted <=> 24 UDP + Palmitoyllipoteichoic acid (n=24), linked, N-acetyl-D-glucosamine  (cytosol_0)
   Genes: FNEB6-bin-2.genome.CDS.3698

164. methionyl aminopeptidase
   H2O + gly-pro-L => Glycine + L-Proline  (cytosol_0)
   Genes: ((FNEB6-bin-2.genome.CDS.2630)) or ((FNEB6-bin-2.genome.CDS.3375 or FNEB6-bin-2.genome.CDS.2711)) or ((FNEB6-bin-2.genome.CDS.2922 or FNEB6-bin-2.genome.CDS.2921))

165. (S)-2-methylbutanoyl-CoA:oxygen 2,3-oxidoreductase, EC 1.3.99.2
   O2 + 2 2-Methylbutyryl-CoA => 2 H2O + 2 Tiglyl-CoA  (cytosol_0)
   Genes: FNEB6-bin-2.genome.CDS.2503 or FNEB6-bin-2.genome.CDS.3342

166. FACOAL150(anteiso), EC 6.2.1.3
   ATP + CoA + fa4 => PPi + AMP + fa4coa  (cytosol_0)
   Genes: FNEB6-bin-2.genome.CDS.3438

167. 1-tetradecanoyl-sn-glycerol 3-phosphate O-acyltransferase (n-C12:0), EC 2.3.1.51
   H+ + Dodecanoyl-ACP + 1-dodecanoyl-sn-glycerol 3-phosphate => ACP + 1,2-didodecanoyl-sn-glycerol 3-phosphate  (cytosol_0)
   Genes: FNEB6-bin-2.genome.CDS.3487 or FNEB6-bin-2.genome.CDS.3385 or FNEB6-bin-2.genome.CDS.3433

168. CDP-diacylglycerol synthetase (n-C12:0), EC 2.7.7.41
   CTP + 1,2-didodecanoyl-sn-glycerol 3-phosphate <=> PPi + H+ + CDP-1,2-didodecanoylglycerol  (cytosol_0)
   Genes: FNEB6-bin-2.genome.CDS.2968

169. lactate oxidation, EC 1.1.2.3
   L-Lactate + Ubiquinone-8 => Pyruvate + Ubiquinol-8  (cytosol_0)
   Genes: FNEB6-bin-2.genome.CDS.3097

170. pyruvate ferredoxin oxidoreductase, EC 1.2.7.1
   CO2 + Acetyl-CoA + H+ + Reducedferredoxin <=> CoA + Pyruvate + Oxidizedferredoxin  (cytosol_0)
   Genes: ((FNEB6-bin-2.genome.CDS.878)) or ((FNEB6-bin-2.genome.CDS.2784)) or ((FNEB6-bin-2.genome.CDS.2783))

171. 2-Acetolactate pyruvate-lyase (carboxylating), EC 2.2.1.6
   TPP + ALCTT <=> Pyruvate + 2-Hydroxyethyl-ThPP  (cytosol_0)
   Genes: (FNEB6-bin-2.genome.CDS.2952) and (FNEB6-bin-2.genome.CDS.2953)

172. (S)-2-Aceto-2-hydroxybutanoate pyruvate-lyase (carboxylating), EC 2.2.1.6
   2-Oxobutyrate + 2-Hydroxyethyl-ThPP <=> TPP + 2-Aceto-2-hydroxybutanoate  (cytosol_0)
   Genes: (FNEB6-bin-2.genome.CDS.2952) and (FNEB6-bin-2.genome.CDS.2953)

173. 2-oxoglutarate synthase (rev), EC 1.2.7.3
   CO2 + H+ + Succinyl-CoA + Reducedferredoxin <=> CoA + 2-Oxoglutarate + Oxidizedferredoxin  (cytosol_0)
   Genes: ((FNEB6-bin-2.genome.CDS.2001)) or ((FNEB6-bin-2.genome.CDS.2002))

174. Ferredoxin:NADP+ oxidoreductase, EC 1.18.1.2
   NADP + H+ + Reducedferredoxin <=> NADPH + Oxidizedferredoxin  (cytosol_0)
   Genes: FNEB6-bin-2.genome.CDS.2167

175. anteisopentadecanoyl-lipoteichoic acid synthesis (n=24), linked, N-acetylglucosamine substituted, EC 2.7.8.-
   24 UDP-N-acetylglucosamine + Anteisopentadecanoyllipoteichoic acid (n=24), linked, unsubstituted <=> 24 UDP + Anteisopentadecanoyllipoteichoic acid (n=24), linked, N-acetyl-D-glucosamine  (cytosol_0)
   Genes: FNEB6-bin-2.genome.CDS.3698

176. Biuret amidohydrolase, EC 3.5.1.84
   H2O + H+ + Biuret <=> CO2 + NH3 + Urea  (cytosol_0)
   Genes: FNEB6-bin-2.genome.CDS.3288

177. 8-methyl-trans-dec-2-enoyl-ACP:NAD+ oxidoreductase (A-specific), EC 1.3.1.0
   NADH + H+ + 8-methyl-trans-dec-2-enoyl-ACP => NAD + 8-methyl-decanoyl-ACP  (cytosol_0)
   Genes: FNEB6-bin-2.genome.CDS.3217

178. 8-methyl-decanoyl-ACP:malonyl-[acyl-carrier-protein] C-acyltransferase (decarboxylating), EC 2.3.1.0
   Malonyl-acyl-carrierprotein- + 8-methyl-decanoyl-ACP => CO2 + ACP + 10-methyl-3-oxo-dodecanoyl-ACP  (cytosol_0)
   Genes: (FNEB6-bin-2.genome.CDS.3527) and (FNEB6-bin-2.genome.CDS.3525)

179. 10-methyl-3-oxo-dodecanoyl-ACP:NADP+ oxidoreductase, EC 1.1.1.0
   NADPH + H+ + 10-methyl-3-oxo-dodecanoyl-ACP <=> NADP + 10-methyl-3-hydroxy-dodecanoyl-ACP  (cytosol_0)
   Genes: FNEB6-bin-2.genome.CDS.3074 or FNEB6-bin-2.genome.CDS.2879 or FNEB6-bin-2.genome.CDS.2826 or FNEB6-bin-2.genome.CDS.3341 or FNEB6-bin-2.genome.CDS.2343 or FNEB6-bin-2.genome.CDS.2894 or FNEB6-bin-2.genome.CDS.2170 or FNEB6-bin-2.genome.CDS.2818 or FNEB6-bin-2.genome.CDS.3216

180. NCAIR synthetase and NCAIR mutase
   ATP + H2CO3 + AIR => ADP + Phosphate + H+ + 5'-Phosphoribosyl-4-carboxy-5-aminoimidazole  (cytosol_0)
   Genes: (FNEB6-bin-2.genome.CDS.2701) and (FNEB6-bin-2.genome.CDS.2702)

181. 14-methyl-trans-pentadec-2-enoyl-ACP:NAD+ oxidoreductase (A-specific), EC 1.3.1.0
   NADH + H+ + 14-methyl-trans-pentadec-2-enoyl-ACP => NAD + 14-methyl-pentadecanoyl-ACP  (cytosol_0)
   Genes: FNEB6-bin-2.genome.CDS.3217

182. 13-methyl-trans-tetra-dec-2-enoyl-ACP:NAD+ oxidoreductase (A-specific), EC 1.3.1.0
   NADH + H+ + 13-methyl-trans-tetra-dec-2-enoyl-ACP => NAD + 13-methyl-tetra-decanoyl-ACP  (cytosol_0)
   Genes: FNEB6-bin-2.genome.CDS.3217

183. 13-methyl-tetra-decanoyl-ACP:malonyl-[acyl-carrier-protein] C-acyltransferase (decarboxylating), EC 2.3.1.0
   Malonyl-acyl-carrierprotein- + 13-methyl-tetra-decanoyl-ACP => CO2 + ACP + 15-methyl-3-oxo-hexa-decanoyl-ACP  (cytosol_0)
   Genes: (FNEB6-bin-2.genome.CDS.3527) and (FNEB6-bin-2.genome.CDS.3525)

184. 15-methyl-3-oxo-hexa-decanoyl-ACP:NADP+ oxidoreductase, EC 1.1.1.0
   NADPH + H+ + 15-methyl-3-oxo-hexa-decanoyl-ACP <=> NADP + 15-methyl-3-hydroxy-hexa-decanoyl-ACP  (cytosol_0)
   Genes: FNEB6-bin-2.genome.CDS.3216 or FNEB6-bin-2.genome.CDS.2818 or FNEB6-bin-2.genome.CDS.2170 or FNEB6-bin-2.genome.CDS.2894 or FNEB6-bin-2.genome.CDS.2343 or FNEB6-bin-2.genome.CDS.3341 or FNEB6-bin-2.genome.CDS.2826 or FNEB6-bin-2.genome.CDS.2879 or FNEB6-bin-2.genome.CDS.3074

185. Undecaprenyl-diphospho-N-acetylmuramoyl-(N-acetylglucosamine)-, EC 6.3.1.2
   ATP + NH3 + Undecaprenyl-diphospho-N-acetylmuramoyl-(N-acetylglucosamine)-L-alanyl-D-glutamyl-L-lysyl-D-alanyl-D-alanine => ADP + Phosphate + H+ + Undecaprenyl-diphospho-N-acetylmuramoyl-(N-acetylglucosamine)-L-alanyl-D-glutaminyl-L-lysyl-D-alanyl-D-alanine  (cytosol_0)
   Genes: FNEB6-bin-2.genome.CDS.3567 or FNEB6-bin-2.genome.CDS.3390

186. myo Inositol 1 phosphate synthase
   Inositol 1-phosphate <=> D-glucose-6-phosphate  (cytosol_0)
   Genes: FNEB6-bin-2.genome.CDS.3429

187. 10-methyl-trans-undec-2-enoyl-ACP:NAD+ oxidoreductase (A-specific), EC 1.3.1.0
   NADH + H+ + 10-methyl-trans-undec-2-enoyl-ACP => NAD + 10-methyl-undecanoyl-ACP  (cytosol_0)
   Genes: FNEB6-bin-2.genome.CDS.3217

188. 10-methyl-undecanoyl-ACP:malonyl-[acyl-carrier-protein] C-acyltransferase (decarboxylating), EC 2.3.1.0
   Malonyl-acyl-carrierprotein- + 10-methyl-undecanoyl-ACP => CO2 + ACP + 12-methyl-3-oxo-tridecanoyl-ACP  (cytosol_0)
   Genes: (FNEB6-bin-2.genome.CDS.3527) and (FNEB6-bin-2.genome.CDS.3525)

189. 12-methyl-3-oxo-tridecanoyl-ACP:NADP+ oxidoreductase, EC 1.1.1.0
   NADPH + H+ + 12-methyl-3-oxo-tridecanoyl-ACP <=> NADP + 12-methyl-3-hydroxy-tridecanoyl-ACP  (cytosol_0)
   Genes: FNEB6-bin-2.genome.CDS.3074 or FNEB6-bin-2.genome.CDS.2879 or FNEB6-bin-2.genome.CDS.2826 or FNEB6-bin-2.genome.CDS.3341 or FNEB6-bin-2.genome.CDS.2343 or FNEB6-bin-2.genome.CDS.2894 or FNEB6-bin-2.genome.CDS.2170 or FNEB6-bin-2.genome.CDS.2818 or FNEB6-bin-2.genome.CDS.3216

190. 6-methyl-trans-hept-2-enoyl-ACP:NAD+ oxidoreductase (A-specific), EC 1.3.1.0
   NADH + H+ + 6-methyl-trans-hept-2-enoyl-ACP => NAD + 6-methyl-heptanoyl-ACP  (cytosol_0)
   Genes: FNEB6-bin-2.genome.CDS.3217

191. 6-methyl-heptanoyl-ACP:malonyl-[acyl-carrier-protein] C-acyltransferase (decarboxylating), EC 2.3.1.0
   Malonyl-acyl-carrierprotein- + 6-methyl-heptanoyl-ACP => CO2 + ACP + 8-methyl-3-oxo-nonanoyl-ACP  (cytosol_0)
   Genes: (FNEB6-bin-2.genome.CDS.3525) and (FNEB6-bin-2.genome.CDS.3527)

192. 8-methyl-3-oxo-nonanoyl-ACP:NADP+ oxidoreductase, EC 1.1.1.0
   NADPH + H+ + 8-methyl-3-oxo-nonanoyl-ACP <=> NADP + 8-methyl-3-hydroxy-nonanoyl-ACP  (cytosol_0)
   Genes: FNEB6-bin-2.genome.CDS.3074 or FNEB6-bin-2.genome.CDS.2879 or FNEB6-bin-2.genome.CDS.2826 or FNEB6-bin-2.genome.CDS.2894 or FNEB6-bin-2.genome.CDS.3341 or FNEB6-bin-2.genome.CDS.2343 or FNEB6-bin-2.genome.CDS.3216 or FNEB6-bin-2.genome.CDS.2170 or FNEB6-bin-2.genome.CDS.2818

193. guanylate kinase (GMP:dATP)
   H+ + dATP + GMP <=> GDP + dADP  (cytosol_0)
   Genes: FNEB6-bin-2.genome.CDS.3293

194. rxn03282, EC 1.1.1.1
   NAD + 5beta-Cholestane-3alpha,7alpha,26-triol <=> NADH + H+ + 3alpha,7alpha-Dihydroxy-5beta-cholestan-26-al  (cytosol_0)
   Genes: FNEB6-bin-2.genome.CDS.3275 or FNEB6-bin-2.genome.CDS.2811 or FNEB6-bin-2.genome.CDS.3130 or FNEB6-bin-2.genome.CDS.3344

195. RNA transcription
   => RNA transcription  (cytosol_0)
   Genes: (FNEB6-bin-2.genome.CDS.2636) and (FNEB6-bin-2.genome.CDS.2214) and (FNEB6-bin-2.genome.CDS.2596 or FNEB6-bin-2.genome.CDS.1932) and (FNEB6-bin-2.genome.CDS.3596) and (FNEB6-bin-2.genome.CDS.2597) and (FNEB6-bin-2.genome.CDS.3461) and (FNEB6-bin-2.genome.CDS.3473) and (FNEB6-bin-2.genome.CDS.2982)

196. anteisoheptadecanoyl-lipoteichoic acid synthesis (n=24), linked, glucose substituted, EC 2.4.1.52
   24 UDP-glucose + Anteisoheptadecanoyllipoteichoic acid (n=24), linked, unsubstituted <=> 24 UDP + Anteisoheptadecanoyllipoteichoic acid (n=24), linked, glucose substituted  (cytosol_0)
   Genes: FNEB6-bin-2.genome.CDS.3441

197. 3-Phospho-D-erythronate hydro-lyase, EC 4.2.1.11
   3-Phospho-D-erythronate <=> H2O + Phosphoenol-4-deoxy-3-tetrulosonate  (cytosol_0)
   Genes: FNEB6-bin-2.genome.CDS.2060

198. 1-hexadecanoyl-sn-glycerol 3-phosphate O-acyltransferase (n-C16:0), EC 2.3.1.51
   H+ + Palmitoyl-ACP + 1-hexadecanoyl-sn-glycerol 3-phosphate => ACP + 1,2-dihexadecanoyl-sn-glycerol 3-phosphate  (cytosol_0)
   Genes: FNEB6-bin-2.genome.CDS.3433 or FNEB6-bin-2.genome.CDS.3385 or FNEB6-bin-2.genome.CDS.3487

199. CDP-diacylglycerol synthetase (n-C16:0), EC 2.7.7.41
   CTP + 1,2-dihexadecanoyl-sn-glycerol 3-phosphate <=> PPi + H+ + CDP-1,2-dihexadecanoylglycerol  (cytosol_0)
   Genes: FNEB6-bin-2.genome.CDS.2968

200. threo-3-hydroxy-L-aspartate ammonia-lyase, EC 4.3.1.16
   L-threo-3-Hydroxyaspartate <=> NH3 + Oxaloacetate  (cytosol_0)
   Genes: FNEB6-bin-2.genome.CDS.2031

201. Lysophospholipase L1 (2-acylglycerophosphotidate, n-C14:1) (periplasm), EC 3.1.1.5
   H2O + 1-tetradec-7-enoyl-sn-glycerol 3-phosphate => 2 H+ + Glycerol-3-phosphate + tetradecenoate  (cytosol_0)
   Genes: FNEB6-bin-2.genome.CDS.2034

202. Ferrocytochrome-c:oxygen oxidoreductase, EC 1.7.2.1, 1.9.3.1
   O2 + 4 H+ + 4 Cytochrome c2+ <=> 2 H2O + 4 Cytochrome c3+  (cytosol_0)
   Genes: ((FNEB6-bin-2.genome.CDS.3362)) or ((FNEB6-bin-2.genome.CDS.3361 or FNEB6-bin-2.genome.CDS.2118)) or ((FNEB6-bin-2.genome.CDS.3354))

203. aldehyde dehydrogenase (aminoacetaldehyde, NAD)
   H2O + NAD + Aminoacetaldehyde => NADH + Glycine + 2 H+  (cytosol_0)
   Genes: FNEB6-bin-2.genome.CDS.784 or FNEB6-bin-2.genome.CDS.2691 or FNEB6-bin-2.genome.CDS.3089 or FNEB6-bin-2.genome.CDS.3681

204. aminopeptidase, EC 3.4.13.18
   H2O + Ala-Leu => L-Alanine + L-Leucine  (cytosol_0)
   Genes: ((FNEB6-bin-2.genome.CDS.2630)) or ((FNEB6-bin-2.genome.CDS.2711 or FNEB6-bin-2.genome.CDS.3375)) or ((FNEB6-bin-2.genome.CDS.2921 or FNEB6-bin-2.genome.CDS.2922))

205. Secondary_alcohol:NAD+ oxidoreductase, EC 1.1.1.1
   NAD + Secondary alcohol <=> NADH + H+ + Ketone  (cytosol_0)
   Genes: FNEB6-bin-2.genome.CDS.3130 or FNEB6-bin-2.genome.CDS.3344 or FNEB6-bin-2.genome.CDS.2811 or FNEB6-bin-2.genome.CDS.3275

206. myristoyl-lipoteichoic acid synthesis (n=24), linked, glucose substituted, EC 2.4.1.52
   24 UDP-glucose + Myristoyllipoteichoic acid (n=24), linked, unsubstituted <=> 24 UDP + Myristoyllipoteichoic acid (n=24), linked, glucose substituted  (cytosol_0)
   Genes: FNEB6-bin-2.genome.CDS.3441